SRR9274798.asm1 (Gibbons-Lab/2021_microbiome_course_data): Lipid Metabolism
Organism: an organism or community that the file does not name
6 reactions and 3 genes.
The model file names no subsystems; reactions are grouped by the subsystem or pathway that their identifiers have in BiGG, VMH, KEGG or MetaCyc, so a group may be only a fragment of its pathway.

1. Glycerate kinase (GLYCK_1)
   ATP + (R)-Glycerate -> 3-Phospho-D-glycerate + ADP + H+  (cytosol)
   Genes: k141_43_46

2. Glycerophosphodiester phosphodiesterase (Glycerophosphocholine) (GPDDA1_1)
   Sn-Glycero-3-phosphocholine + H2O -> Choline + Glycerol 3-phosphate + H+  (extracellular space)
   Genes: k141_75_27

3. Glycerophosphodiester phosphodiesterase (Glycerophosphoethanolamine) (GPDDA2_1)
   Glycerophosphoglycerol + H2O -> Glycerol 3-phosphate + Glycerol + H+  (extracellular space)
   Genes: k141_75_27

4. Glycerophosphodiester phosphodiesterase (Glycerophosphoserine) (GPDDA3_1)
   Glycerophosphoserine + H2O -> Glycerol 3-phosphate + H+ + L-Serine  (extracellular space)
   Genes: k141_75_27

5. Glycerophosphodiester phosphodiesterase (Glycerophosphoglycerol) (GPDDA4_1)
   Glycerophosphoglycerol [extracellular space] + H2O [cytosol] -> Glycerol 3-phosphate [cytosol] + Glycerol [cytosol] + H+ [cytosol]
   Genes: k141_75_27

6. NAD diphosphatase, peroxisomal (NADDPp_1)
   H2O + NAD+ <-> AMP + NMN + 2 H+  (cytosol)
   Genes: k141_9_8

Genes: k141_43_46, k141_75_27, k141_9_8